One subsystem of AGORA2 Parabacteroides merdae CL03T12C32, a genome-scale metabolic model of Parabacteroides merdae CL03T12C32, version 2.01: 42 reactions and 28 genes.
Reactions are grouped by the subsystem they have in other AGORA2 strains.

1. R07384
   CMP + 2 proton + Plasmenylethanolamine <=> 1-Alkenyl-2-acylglycerol + CDP-ethanolamine(1-)  (cytoplasm)
   Genes: WP_005644581.1 or HMPREF1060_RS07555

2. CDP-glycerol polyglycerophosphate glycerophosphotransferase
   N-Acetyl-beta-D-mannosaminyl-1,4-N-acetyl-D- glucosaminyldiphosphoundecaprenol + 45 CDPglycerol <=> 45 CMP + 45 proton + Prenol-45n teichoic acid  (cytoplasm)
   Genes: unknown gene and HMPREF1060_RS00060

3. Ethanolamine ammonia-lyase, EC 4.3.1.7
   Ethanolamine => Acetaldehyde + Ammonium  (cytoplasm)
   Genes: WP_005648213.1 or HMPREF1060_RS19375

4. glucosamine-1-phosphate N-acetyltransferase, EC 2.3.1.157
   Acetyl-CoA + D-Glucosamine 1-phosphate => N-Acetyl-D-glucosamine 1-phosphate + Coenzyme A + proton  (cytoplasm)

5. glutamine synthetase (uaaAgld), EC 6.3.1.2
   ATP + Ammonium + Undecaprenyl-diphospho-N-acetylmuramoyl-(N-acetylglucosamine)-L-alanyl-D-glutamyl-L-lysyl-D-alanyl-D-alanine => ADP + proton + hydrogenphosphate + Undecaprenyl-diphospho-N-acetylmuramoyl-(N-acetylglucosamine)-L-alanyl-D-glutaminyl-L-lysyl-D-alanyl-D-alanine  (cytoplasm)
   Genes: HMPREF1060_RS12665

6. phosphoglucosamine mutase, EC 5.4.2.10
   D-Glucosamine 1-phosphate <=> D-Glucosamine 6-phosphate  (cytoplasm)
   Genes: 999420.3.1313_3.peg

7. DTDP-4-Dehydrorhamnose 3, 5-Epimerase, EC 5.1.3.13
   dTDP-4-dehydro-6-deoxy-alpha-D-glucose(2-) => dTDP-4-dehydro-6-deoxy-L-mannose(2-)  (cytoplasm)
   Genes: WP_036657602.1 or HMPREF1060_RS06415

8. myristoyl-lipoteichoic acid synthesis (n=24), linked, unsubstituted, EC 2.7.8.12
   24 CDPglycerol + Diglucosyl-1,2 dimyristoylglycerol <=> 24 CMP + 24 proton + Myristoyllipoteichoic acid (n=24), linked, unsubstituted  (cytoplasm)
   Genes: HMPREF1060_RS00060

9. myristoyl-lipoteichoic acid synthesis (n=24), linked, N-acetylglucosamine substituted, EC 2.7.8.-
   Myristoyllipoteichoic acid (n=24), linked, unsubstituted + 24 UDP-N-acetyl-alpha-D-glucosamine(2-) <=> 24 proton + Myristoyllipoteichoic acid (n=24), linked, N-acetyl-D-glucosamine + 24 UDP  (cytoplasm)
   Genes: HMPREF1060_RS06640 or HMPREF1060_RS17875

10. palmitoyl-lipoteichoic acid synthesis (n=24), linked, unsubstituted, EC 2.7.8.12
   24 CDPglycerol + Diglucosyl-1,2 dipalmitoylglycerol <=> 24 CMP + 24 proton + Palmitoyllipoteichoic acid (n=24), linked, unsubstituted  (cytoplasm)
   Genes: HMPREF1060_RS00060

11. palmitoyl-lipoteichoic acid synthesis (n=24), linked, N-acetylglucosamine substituted, EC 2.7.8.-
   Palmitoyllipoteichoic acid (n=24), linked, unsubstituted + 24 UDP-N-acetyl-alpha-D-glucosamine(2-) <=> 24 proton + Palmitoyllipoteichoic acid (n=24), linked, N-acetyl-D-glucosamine + 24 UDP  (cytoplasm)
   Genes: HMPREF1060_RS06640 or HMPREF1060_RS17875

12. stearoyl-lipoteichoic acid synthesis (n=24), linked, unsubstituted, EC 2.7.8.12
   24 CDPglycerol + Diglucosyl-1,2 distearoylglycerol <=> 24 CMP + 24 proton + Stearoyllipoteichoic acid (n=24), linked, unsubstituted  (cytoplasm)
   Genes: HMPREF1060_RS00060

13. stearoyl-lipoteichoic acid synthesis (n=24), linked, N-acetylglucosamine substituted, EC 2.7.8.-
   Stearoyllipoteichoic acid (n=24), linked, unsubstituted + 24 UDP-N-acetyl-alpha-D-glucosamine(2-) <=> 24 proton + Stearoyllipoteichoic acid (n=24), linked, N-acetyl-D-glucosamine + 24 UDP  (cytoplasm)
   Genes: HMPREF1060_RS17875 or HMPREF1060_RS06640

14. anteisopentadecanoyl-lipoteichoic acid synthesis (n=24), linked, unsubstituted, EC 2.7.8.12
   24 CDPglycerol + Diglucosyl-1,2 dianteisopentadecanoylglycerol <=> Anteisopentadecanoyllipoteichoic acid (n=24), linked, unsubstituted + 24 CMP + 24 proton  (cytoplasm)
   Genes: HMPREF1060_RS00060

15. anteisopentadecanoyl-lipoteichoic acid synthesis (n=24), linked, N-acetylglucosamine substituted, EC 2.7.8.-
   Anteisopentadecanoyllipoteichoic acid (n=24), linked, unsubstituted + 24 UDP-N-acetyl-alpha-D-glucosamine(2-) <=> Anteisopentadecanoyllipoteichoic acid (n=24), linked, N-acetyl-D-glucosamine + 24 proton + 24 UDP  (cytoplasm)
   Genes: HMPREF1060_RS17875 or HMPREF1060_RS06640

16. anteisoheptadecanoyl-lipoteichoic acid synthesis (n=24), linked, unsubstituted, EC 2.7.8.12
   24 CDPglycerol + Diglucosyl-1,2 dianteisoheptadecanoylglycerol <=> Anteisoheptadecanoyllipoteichoic acid (n=24), linked, unsubstituted + 24 CMP + 24 proton  (cytoplasm)
   Genes: HMPREF1060_RS00060

17. anteisoheptadecanoyl-lipoteichoic acid synthesis (n=24), linked, N-acetylglucosamine substituted, EC 2.7.8.-
   Anteisoheptadecanoyllipoteichoic acid (n=24), linked, unsubstituted + 24 UDP-N-acetyl-alpha-D-glucosamine(2-) <=> Anteisoheptadecanoyllipoteichoic acid (n=24), linked, N-acetyl-D-glucosamine + 24 proton + 24 UDP  (cytoplasm)
   Genes: HMPREF1060_RS06640 or HMPREF1060_RS17875

18. isotetradecanoyl-lipoteichoic acid synthesis (n=24), linked, unsubstituted, EC 2.7.8.12
   24 CDPglycerol + Diglucosyl-1,2 diisotetradecanoylglycerol <=> 24 CMP + 24 proton + Isotetradecanoyllipoteichoic acid (n=24), linked, unsubstituted  (cytoplasm)
   Genes: HMPREF1060_RS00060

19. isotetradecanoyl-lipoteichoic acid synthesis (n=24), linked, N-acetylglucosamine substituted, EC 2.7.8.-
   Isotetradecanoyllipoteichoic acid (n=24), linked, unsubstituted + 24 UDP-N-acetyl-alpha-D-glucosamine(2-) <=> 24 proton + Isotetradecanoyllipoteichoic acid (n=24), linked, N-acetyl-D-glucosamine + 24 UDP  (cytoplasm)
   Genes: HMPREF1060_RS17875 or HMPREF1060_RS06640

20. isopentadecanoyl-lipoteichoic acid synthesis (n=24), linked, unsubstituted, EC 2.7.8.12
   24 CDPglycerol + Diglucosyl-1,2 diisopentadecanoylglycerol <=> 24 CMP + 24 proton + Isopentadecanoyllipoteichoic acid (n=24), linked, unsubstituted  (cytoplasm)
   Genes: HMPREF1060_RS00060

21. isopentadecanoyl-lipoteichoic acid synthesis (n=24), linked, N-acetylglucosamine substituted, EC 2.7.8.-
   Isopentadecanoyllipoteichoic acid (n=24), linked, unsubstituted + 24 UDP-N-acetyl-alpha-D-glucosamine(2-) <=> 24 proton + Isopentadecanoyllipoteichoic acid (n=24), linked, N-acetyl-D-glucosamine + 24 UDP  (cytoplasm)
   Genes: HMPREF1060_RS17875 or HMPREF1060_RS06640

22. isohexadecanoyl-lipoteichoic acid synthesis (n=24), linked, unsubstituted, EC 2.7.8.12
   24 CDPglycerol + Diglucosyl-1,2 diisohexadecanoylglycerol <=> 24 CMP + 24 proton + Isohexadecanoyllipoteichoic acid (n=24), linked, unsubstituted  (cytoplasm)
   Genes: HMPREF1060_RS00060

23. isohexadecanoyl-lipoteichoic acid synthesis (n=24), linked, N-acetylglucosamine substituted, EC 2.7.8.-
   Isohexadecanoyllipoteichoic acid (n=24), linked, unsubstituted + 24 UDP-N-acetyl-alpha-D-glucosamine(2-) <=> 24 proton + Isohexadecanoyllipoteichoic acid (n=24), linked, N-acetyl-D-glucosamine + 24 UDP  (cytoplasm)
   Genes: HMPREF1060_RS17875 or HMPREF1060_RS06640

24. isoheptadecanoyl-lipoteichoic acid synthesis (n=24), linked, unsubstituted, EC 2.7.8.12
   24 CDPglycerol + Diglucosyl-1,2 diisoheptadecanoylglycerol <=> 24 CMP + 24 proton + Isoheptadecanoyllipoteichoic acid (n=24), linked, unsubstituted  (cytoplasm)
   Genes: HMPREF1060_RS00060

25. isoheptadecanoyl-lipoteichoic acid synthesis (n=24), linked, N-acetylglucosamine substituted, EC 2.7.8.-
   Isoheptadecanoyllipoteichoic acid (n=24), linked, unsubstituted + 24 UDP-N-acetyl-alpha-D-glucosamine(2-) <=> 24 proton + Isoheptadecanoyllipoteichoic acid (n=24), linked, N-acetyl-D-glucosamine + 24 UDP  (cytoplasm)
   Genes: HMPREF1060_RS06640 or HMPREF1060_RS17875

26. UDP-N-acetylenolpyruvoylglucosamine reductase, EC 1.1.1.158
   proton + Nicotinamide adenine dinucleotide phosphate - reduced + UDP-N-acetyl-3-O-(1-carboxyvinyl)-D-glucosamine => Nicotinamide adenine dinucleotide phosphate + UDP-N-acetylmuramate  (cytoplasm)
   Genes: WP_005644175.1 or HMPREF1060_RS06450

27. UDP-N-acetylmuramoyl-L-alanine synthetase, EC 6.3.2.8
   L-alanine + ATP + UDP-N-acetylmuramate => ADP + proton + hydrogenphosphate + UDP-N-acetylmuramoyl-L-alanine  (cytoplasm)
   Genes: WP_005644436.1 or HMPREF1060_RS07535 or WP_005648382.1

28. UDP-N-acetylmuramoyl-L-alanyl-D-glutamate synthetase, EC 6.3.2.9
   ATP + D-Glutamate + UDP-N-acetylmuramoyl-L-alanine => ADP + proton + hydrogenphosphate + UDP-N-acetylmuramoyl-L-alanyl-D-glutamate  (cytoplasm)
   Genes: HMPREF1060_RS07550 or WP_005644579.1

29. UDP-N-acetylmuramoyl-L-alanyl-D-glutamate:L-lysine ligase
   ATP + L-lysine + UDP-N-acetylmuramoyl-L-alanyl-D-glutamate <=> ADP + proton + hydrogenphosphate + UDP-N-acetylmuramoyl-L-alanyl-alpha-D-glutamyl-L-lysine  (cytoplasm)
   Genes: HMPREF1060_RS14035 or WP_005646546.1

30. UDP-N-acetylmuramoyl-L-alanyl-D-glutamyl-meso-2,6-diaminopimelate synthetase, EC 6.3.2.13
   meso-2,6-Diaminoheptanedioate + ATP + UDP-N-acetylmuramoyl-L-alanyl-D-glutamate => ADP + proton + hydrogenphosphate + UDP-N-acetylmuramoyl-L-alanyl-D-gamma-glutamyl-meso-2,6-diaminopimelate  (cytoplasm)
   Genes: HMPREF1060_RS07560

31. UDP-N-acetylmuramoyl-L-alanyl-D-glutamyl-meso-2,6-diaminopimeloyl-D-alanyl-D-alanine synthetase, EC 6.3.2.15
   D-Alanyl-D-alanine + ATP + UDP-N-acetylmuramoyl-L-alanyl-D-gamma-glutamyl-meso-2,6-diaminopimelate => ADP + proton + hydrogenphosphate + UDP-N-acetylmuramoyl-L-alanyl-D-glutamyl-meso-2,6-diaminopimeloyl-D-alanyl-D-alanine  (cytoplasm)

32. phospho-N-acetylmuramoyl-pentapeptide-transferase (meso-2,6-diaminopimelate), EC 2.7.8.13
   Undecaprenyl phosphate + UDP-N-acetylmuramoyl-L-alanyl-D-glutamyl-meso-2,6-diaminopimeloyl-D-alanyl-D-alanine => Undecaprenyl-diphospho-N-acetylmuramoyl-L-alanyl-D-glutamyl-meso-2,6-diaminopimeloyl-D-alanyl-D-alanine + UMP  (cytoplasm)
   Genes: HMPREF1060_RS07555 or WP_005644581.1

33. UDP-N-acetylglucosamine-N-acetylmuramyl-(pentapeptide)pyrophosphoryl-undecaprenol N-acetylglucosamine transferase, EC 2.4.1.227
   UDP-N-acetyl-alpha-D-glucosamine(2-) + Undecaprenyl-diphospho-N-acetylmuramoyl-L-alanyl-D-glutamyl-meso-2,6-diaminopimeloyl-D-alanyl-D-alanine => proton + Undecaprenyl-diphospho-N-acetylmuramoyl-(N-acetylglucosamine)-L-ala-D-glu-meso-2,6-diaminopimeloyl-D-ala-D-ala + UDP  (cytoplasm)
   Genes: murG [WP_005634302.1] or HMPREF1060_RS07540

34. glutamine synthetase (uaagmda), EC 6.3.1.2
   ATP + Ammonium + Undecaprenyl-diphospho-N-acetylmuramoyl-(N-acetylglucosamine)-L-ala-D-glu-meso-2,6-diaminopimeloyl-D-ala-D-ala => ADP + proton + hydrogenphosphate + Undecaprenyl-diphospho-N-acetylmuramoyl-(N-acetylglucosamine)-L-alanyl-D-glutaminyl-meso-2,6-diaminopimeloyl-D-alanyl-D-alanine  (cytoplasm)
   Genes: HMPREF1060_RS12665

35. Peptidoglycan subunit synthesis
   Peptidoglycan polymer (n-1 subunits) + proton + Undecaprenyl-diphospho-N-acetylmuramoyl-(N-acetylglucosamine)-L-ala-D-glu-meso-2,6-diaminopimeloyl-D-ala-D-ala => Peptidoglycan polymer (n subunits) + Carbon dioxide + Undecaprenyl diphosphate  (cytoplasm)
   Genes: HMPREF1060_RS16190

36. undecaprenyl-diphosphatase, EC 3.6.1.27
   Water + Undecaprenyl diphosphate => proton + hydrogenphosphate + Undecaprenyl phosphate  (cytoplasm)
   Genes: HMPREF1060_RS11215

37. UDP-N-acetylglucosamine:undecaprenylphosphate N-acetylglucosamine -1-phosphate transferase, EC 2.7.8.33
   UDP-N-acetyl-alpha-D-glucosamine(2-) + Undecaprenyl phosphate => UMP + Undecaprenyl diphospho N-acetyl-glucosamine  (cytoplasm)
   Genes: HMPREF1060_RS06640 or HMPREF1060_RS17875

38. phospho-N-acetylmuramoyl-pentapeptide-transferase (gamma-glutamate), EC 2.7.8.13
   UDP-N-acetylmuramoyl-L-alanyl-gamma-D-glutamyl-L-lysyl-D-alanyl-D-alanine + Undecaprenyl phosphate => Undecaprenyl-diphospho-N-acetylmuramoyl-L-alanyl-gamma-D-glutamyl-L-lysyl-D-alanyl-D-alanine + UMP  (cytoplasm)
   Genes: HMPREF1060_RS07555 or WP_005644581.1

39. UDP-N-acetylglucosamine-N-acetylmuramyl-(pentapeptide)pyrophosphoryl-undecaprenol N-acetylglucosamine transferase, EC 2.4.1.227
   Undecaprenyl-diphospho-N-acetylmuramoyl-L-alanyl-gamma-D-glutamyl-L-lysyl-D-alanyl-D-alanine + UDP-N-acetyl-alpha-D-glucosamine(2-) => proton + Undecaprenyl-diphospho-N-acetylmuramoyl-(N-acetylglucosamine)-L-alanyl-gamma-D-glutamyl-L-lysyl-D-alanyl-D-alanine + UDP  (cytoplasm)
   Genes: murG [WP_005634302.1] or HMPREF1060_RS07540

40. glutamine synthetase (uaaGgla), EC 6.3.1.2
   ATP + Ammonium + Undecaprenyl-diphospho-N-acetylmuramoyl-(N-acetylglucosamine)-L-alanyl-gamma-D-glutamyl-L-lysyl-D-alanyl-D-alanine => ADP + proton + hydrogenphosphate + Undecaprenyl-diphospho-N-acetylmuramoyl-(N-acetylglucosamine)-L-alanyl-D-isoglutaminyl-L-lysyl-D-alanyl-D-alanine  (cytoplasm)
   Genes: HMPREF1060_RS12665

41. Undecaprenyl diphosphate synthase, EC 2.5.1.31
   Farnesyl diphosphate + 8 Isopentenyl diphosphate => 8 Diphosphate + Undecaprenyl diphosphate  (cytoplasm)
   Genes: HMPREF1060_RS19470 or HMPREF1060_RS09380

42. URFGTT, EC 2.1.1.-
   2-Octaprenyl-6-methoxy-1,4-benzoquinone + S-Adenosyl-L-methionine => 2-Octaprenyl-3-methyl-6-methoxy-1,4-benzoquinone + S-Adenosyl-L-homocysteine + proton  (cytoplasm)
   Genes: 999420.3.2839_13.peg

Genes: HMPREF1060_RS06640, HMPREF1060_RS17875, HMPREF1060_RS14035, WP_005646546.1, WP_005644581.1, HMPREF1060_RS07555, HMPREF1060_RS00060, WP_005648213.1, HMPREF1060_RS19375, HMPREF1060_RS12665, HMPREF1060_RS16190, 999420.3.1313_3.peg, WP_036657602.1, HMPREF1060_RS06415, HMPREF1060_RS07560, murG, HMPREF1060_RS07540, HMPREF1060_RS07550, WP_005644579.1, WP_005644436.1, HMPREF1060_RS07535, WP_005648382.1, WP_005644175.1, HMPREF1060_RS06450, HMPREF1060_RS11215, HMPREF1060_RS19470, HMPREF1060_RS09380, 999420.3.2839_13.peg

Subsystem: Cell wall biosynthesis